One subsystem of . (ModelSEED/MicrobiomeNotebooks), a genome-scale metabolic model of Collinsella stercoris DSM 13279: 96 reactions and 128 genes.
The model file names no subsystems; reactions are grouped by the subsystem or pathway that their identifiers have in BiGG, VMH, KEGG or MetaCyc, so a group may be only a fragment of its pathway.

1. D-galactose transport via ABC system
   H2O [cytosol] + ATP [cytosol] + Galactose [extracellular] -> ADP [cytosol] + Phosphate [cytosol] + H+ [cytosol] + Galactose [cytosol]
   Genes: NCAOKI_00905 and NCAOKI_00910 and NCAOKI_00900

2. L-methionine R-oxide transport via ABC system
   H2O [cytosol] + ATP [cytosol] + L-methionine R-oxide [extracellular] -> ADP [cytosol] + Phosphate [cytosol] + H+ [cytosol] + L-methionine R-oxide [cytosol]
   Genes: NCAOKI_04865 and NCAOKI_04860

3. Lead (Pb+2) ABC transporter
   H2O [cytosol] + ATP [cytosol] + Pb [cytosol] -> ADP [cytosol] + Phosphate [cytosol] + H+ [cytosol] + Pb [extracellular]
   Genes: NCAOKI_00110 or NCAOKI_07630

4. oligopeptide-transporting ATPase, EC 3.6.3.23, 3.A.1.5.-
   H2O [cytosol] + ATP [cytosol] + L-alanylglycine [extracellular] -> ADP [cytosol] + Phosphate [cytosol] + H+ [cytosol] + L-alanylglycine [cytosol]
   Genes: NCAOKI_00585

5. Dipeptide transport via ABC system (ala-thr), EC 3.A.1.5.-
   H2O [cytosol] + ATP [cytosol] + ala-L-Thr-L [extracellular] -> ADP [cytosol] + Phosphate [cytosol] + H+ [cytosol] + ala-L-Thr-L [cytosol]
   Genes: NCAOKI_00585

6. phosphate ABC transporter permease protein
   PPi [cytosol] + H+ [cytosol] -> PPi [extracellular] + H+ [extracellular]
   Genes: NCAOKI_10245

7. Dipeptide transport via ABC system (ala-glu), EC 3.A.1.5.-
   H2O [cytosol] + ATP [cytosol] + ala-L-glu-L [extracellular] -> ADP [cytosol] + Phosphate [cytosol] + H+ [cytosol] + ala-L-glu-L [cytosol]
   Genes: NCAOKI_00585

8. salicin transport via PEP:Pyr PTS
   Phosphoenolpyruvate [cytosol] + Salicin [extracellular] <-> Pyruvate [cytosol] + Salicin-6P [cytosol]
   Genes: NCAOKI_09255 and NCAOKI_06375 and (NCAOKI_00760 or NCAOKI_04970 or NCAOKI_04995)

9. D-glucosamine transport via PEP:Pyr PTS
   Phosphoenolpyruvate [cytosol] + GLUM [extracellular] <-> Pyruvate [cytosol] + D-Glucosamine phosphate [cytosol]
   Genes: NCAOKI_09255

10. D-fructose transport via PEP:Pyr PTS
   Phosphoenolpyruvate [cytosol] + D-Fructose [extracellular] <-> Pyruvate [cytosol] + D-fructose-1-phosphate [cytosol]
   Genes: NCAOKI_09255

11. mannitol transport via PEP:Pyr PTS
   Phosphoenolpyruvate [cytosol] + D-Mannitol [extracellular] <-> Pyruvate [cytosol] + D-mannitol-1-phosphate [cytosol]
   Genes: NCAOKI_09255

12. maltose transport via PEP:Pyr PTS
   Phosphoenolpyruvate [cytosol] + Maltose [extracellular] <-> Pyruvate [cytosol] + maltose-6-phosphate [cytosol]
   Genes: NCAOKI_02095 and NCAOKI_05720 and NCAOKI_05720 and NCAOKI_02095 and NCAOKI_09255

13. sucrose transport via PEP:Pyr PTS
   Phosphoenolpyruvate [cytosol] + Sucrose [extracellular] <-> Pyruvate [cytosol] + 6-Phosphosucrose [cytosol]
   Genes: NCAOKI_09255

14. Galactitol transport via PEP:Pyr PTS
   Phosphoenolpyruvate [cytosol] + Dulcose [extracellular] <-> Pyruvate [cytosol] + Galactitol 1-phosphate [cytosol]
   Genes: NCAOKI_09255

15. N-Acetyl-D-glucosamine transport via PEP:Pyr PTS
   Phosphoenolpyruvate [cytosol] + N-Acetyl-D-glucosamine [extracellular] <-> Pyruvate [cytosol] + N-Acetyl-D-glucosamine 6-phosphate [cytosol]
   Genes: NCAOKI_09255

16. arbutin transport via PEP:Pyr PTS
   Phosphoenolpyruvate [cytosol] + Ursin [extracellular] <-> Pyruvate [cytosol] + Arbutin-6P [cytosol]
   Genes: NCAOKI_09255 and NCAOKI_06375 and (NCAOKI_00760 or NCAOKI_04970 or NCAOKI_04995)

17. Lactose transport via PEP:Pyr PTS
   Phosphoenolpyruvate [cytosol] + LACT [extracellular] <-> Pyruvate [cytosol] + Lactose-6-phosphate [cytosol]
   Genes: NCAOKI_00895 or NCAOKI_02755 or NCAOKI_05445

18. D-mannose transport via PEP:Pyr PTS
   Phosphoenolpyruvate [cytosol] + D-Mannose [extracellular] <-> Pyruvate [cytosol] + D-mannose-6-phosphate [cytosol]
   Genes: (NCAOKI_04175 or NCAOKI_05385 or NCAOKI_05470 or NCAOKI_07675) and (NCAOKI_00480 or NCAOKI_04185 or NCAOKI_04350 or NCAOKI_05480 or NCAOKI_07685) and (NCAOKI_04340 or NCAOKI_05470 or NCAOKI_07675) and (NCAOKI_00480 or NCAOKI_04185 or NCAOKI_04350 or NCAOKI_05480 or NCAOKI_07685) and (NCAOKI_00485 or NCAOKI_02250 or NCAOKI_04180 or NCAOKI_04345 or NCAOKI_05475 or NCAOKI_07680) and (NCAOKI_00485 or NCAOKI_02250 or NCAOKI_04180 or NCAOKI_04345 or NCAOKI_05475 or NCAOKI_07680) and (NCAOKI_05465 or NCAOKI_07670) and NCAOKI_09255 and (NCAOKI_04175 or NCAOKI_05385 or NCAOKI_05465 or NCAOKI_07670)

19. trehalose transport via PEP:Pyr PTS
   Phosphoenolpyruvate [cytosol] + TRHL [extracellular] <-> Pyruvate [cytosol] + Trehalose 6-phosphate [cytosol]
   Genes: NCAOKI_09255

20. cellobiose transport via PEP:Pyr PTS
   Phosphoenolpyruvate [cytosol] + CELB [extracellular] <-> Pyruvate [cytosol] + cellobiose 6-phoshate [cytosol]
   Genes: (NCAOKI_00895 or NCAOKI_02755 or NCAOKI_05445) and (NCAOKI_07350 or NCAOKI_10025) and (NCAOKI_02645 or NCAOKI_05170 or NCAOKI_05435 or NCAOKI_07355 or NCAOKI_07510 or NCAOKI_07540 or NCAOKI_08205 or NCAOKI_10040) and (NCAOKI_07375 or NCAOKI_10030) and (NCAOKI_05155 or NCAOKI_07375 or NCAOKI_08195 or NCAOKI_10030) and (NCAOKI_02650 or NCAOKI_05160 or NCAOKI_07505 or NCAOKI_08200)

21. transport of chitobiose
   Phosphoenolpyruvate [cytosol] + Chitobiose [extracellular] <-> Pyruvate [cytosol] + 2-acetamido-2-deoxy-6-O-phosphonato-beta-D-glucopyranosyl-(1->4)-2-acetamido-2-deoxy-D-glucopyranose [cytosol]
   Genes: NCAOKI_07500 and NCAOKI_07500

22. pyruvate reversible transport via proton symport
   Pyruvate [extracellular] + H+ [extracellular] <-> Pyruvate [cytosol] + H+ [cytosol]

23. Cadmium-translocating P-type ATPase, EC 3.6.3.3, 3.6.3.46, 3.A.3.-.-
   H2O [cytosol] + ATP [cytosol] + Cd2+ [cytosol] -> ADP [cytosol] + Phosphate [cytosol] + H+ [cytosol] + Cd2+ [extracellular]
   Genes: NCAOKI_00110 or NCAOKI_07630

24. nonpolar-amino-acid-transporting ATPase, EC 3.6.3.22
   H2O [cytosol] + ATP [cytosol] + L-Leucine [extracellular] -> ADP [cytosol] + Phosphate [cytosol] + H+ [cytosol] + L-Leucine [cytosol]
   Genes: NCAOKI_00835 and NCAOKI_00830 and NCAOKI_00840 and NCAOKI_00820 and NCAOKI_00825

25. oligopeptide-transporting ATPase, EC 3.6.3.23, 3.A.1.5.-
   H2O [cytosol] + ATP [cytosol] + Cys-Gly [extracellular] -> ADP [cytosol] + Phosphate [cytosol] + H+ [cytosol] + Cys-Gly [cytosol]
   Genes: NCAOKI_00585 and NCAOKI_00560 and NCAOKI_09220

26. nickel transport via ABC system, EC 3.6.3.24, 7.2.2.i
   H2O [cytosol] + ATP [cytosol] + Ni2+ [extracellular] -> ADP [cytosol] + Phosphate [cytosol] + H+ [cytosol] + Ni2+ [cytosol]
   Genes: NCAOKI_09235 and NCAOKI_09225 and NCAOKI_09230

27. potassium irreversible transport via proton symporter, EC 2.A.37.-.-
   H+ [extracellular] + K+ [extracellular] <-> H+ [cytosol] + K+ [cytosol]
   Genes: NCAOKI_03970

28. oligopeptide-transporting ATPase, EC 3.6.3.23, 3.A.1.5.-
   H2O [cytosol] + ATP [cytosol] + Gly-Met [extracellular] -> ADP [cytosol] + Phosphate [cytosol] + H+ [cytosol] + Gly-Met [cytosol]
   Genes: NCAOKI_00585

29. phosphate-transporting ATPase, EC 3.6.3.27, 3.A.1.7.-, 7.3.2.1
   H2O [cytosol] + ATP [cytosol] + Phosphate [extracellular] -> ADP [cytosol] + 2 Phosphate [cytosol] + H+ [cytosol]
   Genes: (NCAOKI_07410 and NCAOKI_07415 and (NCAOKI_04755 or NCAOKI_07425) and NCAOKI_07420) or NCAOKI_00825 or NCAOKI_00940 or NCAOKI_03765 or NCAOKI_03790 or NCAOKI_03945 or NCAOKI_04170 or NCAOKI_04450 or NCAOKI_04855 or NCAOKI_05095 or NCAOKI_05115 or NCAOKI_05235 or NCAOKI_06620 or NCAOKI_08000 or NCAOKI_08030 or NCAOKI_08040 or NCAOKI_09005 or NCAOKI_09190 or NCAOKI_09220 or NCAOKI_10535

30. nonpolar-amino-acid-transporting ATPase, EC 3.6.3.22
   H2O [cytosol] + ATP [cytosol] + L-Methionine [extracellular] -> ADP [cytosol] + Phosphate [cytosol] + L-Methionine [cytosol] + H+ [cytosol]
   Genes: NCAOKI_04855 and NCAOKI_04865 and NCAOKI_04860

31. Transport of citrate, extracellular, EC 2.A.1.6.-
   H+ [extracellular] + Citrate [extracellular] <-> H+ [cytosol] + Citrate [cytosol]
   Genes: NCAOKI_05140

32. oligopeptide-transporting ATPase, EC 3.6.3.23, 3.A.1.5.-
   H2O [cytosol] + ATP [cytosol] + ala-L-asp-L [extracellular] -> ADP [cytosol] + Phosphate [cytosol] + H+ [cytosol] + ala-L-asp-L [cytosol]
   Genes: NCAOKI_00585

33. Gly-Phe ABC transporters, EC 3.A.1.5.-
   H2O [cytosol] + ATP [cytosol] + Gly-Phe [extracellular] -> ADP [cytosol] + Phosphate [cytosol] + H+ [cytosol] + Gly-Phe [cytosol]
   Genes: NCAOKI_00585

34. D-methionine transport via ABC system, EC 7.4.2.j
   H2O [cytosol] + ATP [cytosol] + D-Methionine [extracellular] -> ADP [cytosol] + Phosphate [cytosol] + H+ [cytosol] + D-Methionine [cytosol]
   Genes: NCAOKI_04865 and NCAOKI_04860

35. Gly-Cys ABC transporters, EC 3.A.1.5.-
   H2O [cytosol] + ATP [cytosol] + Gly-Cys [extracellular] -> ADP [cytosol] + Phosphate [cytosol] + H+ [cytosol] + Gly-Cys [cytosol]
   Genes: (NCAOKI_00555 or NCAOKI_00590) and NCAOKI_00585 and NCAOKI_00550

36. oligopeptide-transporting ATPase, EC 3.6.3.23, 3.A.1.5.-
   H2O [cytosol] + ATP [cytosol] + Gly-Gln [extracellular] -> ADP [cytosol] + Phosphate [cytosol] + H+ [cytosol] + Gly-Gln [cytosol]
   Genes: NCAOKI_00585

37. riboflavin transport in via proton symport
   H+ [extracellular] + Riboflavin [extracellular] <-> H+ [cytosol] + Riboflavin [cytosol]
   Genes: NCAOKI_02830

38. Heme transport via ABC system
   H2O [cytosol] + ATP [cytosol] + Heme [extracellular] -> ADP [cytosol] + Phosphate [cytosol] + Heme [cytosol] + H+ [cytosol]
   Genes: (NCAOKI_03770 and NCAOKI_03765) or NCAOKI_03775

39. Inorganic phosphate transporter, EC 2.A.20.-.-
   Phosphate [cytosol] + H+ [cytosol] -> Phosphate [extracellular] + H+ [extracellular]
   Genes: NCAOKI_10245

40. L-tryptophan transport in via proton symport, EC 2.A.3.1.-
   L-Tryptophan [extracellular] + H+ [extracellular] <-> L-Tryptophan [cytosol] + H+ [cytosol]
   Genes: NCAOKI_07930

41. formate transport in via proton symport
   Formate [extracellular] + H+ [extracellular] <-> Formate [cytosol] + H+ [cytosol]
   Genes: NCAOKI_10065

42. Gly-Try ABC transporters, EC 3.A.1.5.-
   H2O [cytosol] + ATP [cytosol] + Gly-Tyr [extracellular] -> ADP [cytosol] + Phosphate [cytosol] + H+ [cytosol] + Gly-Tyr [cytosol]
   Genes: NCAOKI_00585

43. Proton sodium antiport
   H+ [cytosol] + Na+ [extracellular] <-> H+ [extracellular] + Na+ [cytosol]
   Genes: NCAOKI_04425 or NCAOKI_04425

44. manganese transport in via proton symport, EC 2.A.55.-.-
   Mn2+ [extracellular] + H+ [extracellular] -> Mn2+ [cytosol] + H+ [cytosol]
   Genes: NCAOKI_02230

45. L-methionine S-oxide transport via ABC system
   H2O [cytosol] + ATP [cytosol] + L-Methionine S-oxide [extracellular] -> ADP [cytosol] + Phosphate [cytosol] + H+ [cytosol] + L-Methionine S-oxide [cytosol]
   Genes: NCAOKI_04865 and NCAOKI_04860

46. oligopeptide-transporting ATPase, EC 3.6.3.23, 3.A.1.5.-
   H2O [cytosol] + ATP [cytosol] + Ala-Leu [extracellular] -> ADP [cytosol] + Phosphate [cytosol] + H+ [cytosol] + Ala-Leu [cytosol]
   Genes: NCAOKI_00585

47. ethanolamine transport in/out via proton symport, EC 2.A.3.5.-
   H+ [extracellular] + Aminoethanol [extracellular] <-> H+ [cytosol] + Aminoethanol [cytosol]
   Genes: NCAOKI_06580

48. oligopeptide-transporting ATPase, EC 3.6.3.23
   H2O [cytosol] + ATP [cytosol] + gly-asp-L [extracellular] -> ADP [cytosol] + Phosphate [cytosol] + H+ [cytosol] + gly-asp-L [cytosol]
   Genes: NCAOKI_00585

49. D-glucose transport via PEP:Pyr PTS
   D-Glucose [extracellular] + Phosphoenolpyruvate [cytosol] -> Pyruvate [cytosol] + D-glucose-6-phosphate [cytosol]
   Genes: NCAOKI_02095 and NCAOKI_08120 and NCAOKI_09260 and NCAOKI_02095 and NCAOKI_08120 and NCAOKI_09255

50. Dipeptide transport via ABC system (gly-pro-L), EC 3.A.1.5.-
   H2O [cytosol] + ATP [cytosol] + gly-pro-L [extracellular] -> ADP [cytosol] + Phosphate [cytosol] + H+ [cytosol] + gly-pro-L [cytosol]
   Genes: NCAOKI_00585

51. magnesium transport in/out via permease (no H+), EC 1.A.35.-.-
   Mg [cytosol] <-> Mg [extracellular]
   Genes: NCAOKI_09090

52. Gly-Leu ABC transporters, EC 3.A.1.5.-
   H2O [cytosol] + ATP [cytosol] + Gly-Leu [extracellular] -> ADP [cytosol] + Phosphate [cytosol] + H+ [cytosol] + Gly-Leu [cytosol]
   Genes: NCAOKI_00585

53. nonpolar-amino-acid-transporting ATPase, EC 3.6.3.22
   H2O [cytosol] + ATP [cytosol] + L-Isoleucine [extracellular] -> ADP [cytosol] + Phosphate [cytosol] + H+ [cytosol] + L-Isoleucine [cytosol]
   Genes: NCAOKI_00835 and NCAOKI_00830 and NCAOKI_00840 and NCAOKI_00820 and NCAOKI_00825

54. Biotin ABC transporter
   H2O [cytosol] + ATP [cytosol] + BIOT [extracellular] -> ADP [cytosol] + Phosphate [cytosol] + H+ [cytosol] + BIOT [cytosol]
   Genes: NCAOKI_01325

55. Dipeptide transport via ABC system (gly-glu)
   H2O [cytosol] + ATP [cytosol] + gly-glu-L [extracellular] -> ADP [cytosol] + Phosphate [cytosol] + H+ [cytosol] + gly-glu-L [cytosol]
   Genes: NCAOKI_00585

56. oligopeptide-transporting ATPase, EC 3.6.3.23, 3.A.1.5.-
   H2O [cytosol] + ATP [cytosol] + Ala-Gln [extracellular] -> ADP [cytosol] + Phosphate [cytosol] + H+ [cytosol] + Ala-Gln [cytosol]
   Genes: NCAOKI_00585

57. Uracil permease, EC 2.A.40.-.-
   H+ [extracellular] + Uracil [extracellular] <-> H+ [cytosol] + Uracil [cytosol]
   Genes: NCAOKI_07200 or NCAOKI_07200

58. ATP phosphohydrolase (polar-amino-acid-importing), EC 3.6.3.21, 7.4.2.1
   H2O [cytosol] + ATP [cytosol] + L-Glutamine [extracellular] -> ADP [cytosol] + Phosphate [cytosol] + L-Glutamine [cytosol] + H+ [cytosol]
   Genes: NCAOKI_05260

59. Dipeptide transport via ABC system (met-ala), EC 3.A.1.5.-
   H2O [cytosol] + ATP [cytosol] + met-L-ala-L [extracellular] -> ADP [cytosol] + Phosphate [cytosol] + H+ [cytosol] + met-L-ala-L [cytosol]
   Genes: NCAOKI_00585

60. nonpolar-amino-acid-transporting ATPase, EC 3.6.3.22
   H2O [cytosol] + ATP [cytosol] + L-Valine [extracellular] -> ADP [cytosol] + Phosphate [cytosol] + H+ [cytosol] + L-Valine [cytosol]
   Genes: NCAOKI_00835 and NCAOKI_00830 and NCAOKI_00840 and NCAOKI_00820 and NCAOKI_00825

61. Dipeptide transport via ABC system (gly-asn), EC 3.A.1.5.-
   H2O [cytosol] + ATP [cytosol] + gly-asn-L [extracellular] -> ADP [cytosol] + Phosphate [cytosol] + H+ [cytosol] + gly-asn-L [cytosol]
   Genes: NCAOKI_00585

62. Potassium uptake, EC 1.A.1.-.-
   K+ [extracellular] <-> K+ [cytosol]
   Genes: NCAOKI_00990

63. oligopeptide-transporting ATPase, EC 3.6.3.23, 3.A.1.5.-
   H2O [cytosol] + ATP [cytosol] + Ala-His [extracellular] -> ADP [cytosol] + Phosphate [cytosol] + H+ [cytosol] + Ala-His [cytosol]
   Genes: NCAOKI_00585

64. thiamine transport via ABC system, EC 7.6.2.p
   H2O [cytosol] + ATP [cytosol] + Thiamin [extracellular] -> ADP [cytosol] + Phosphate [cytosol] + H+ [cytosol] + Thiamin [cytosol]
   Genes: NCAOKI_01435 and NCAOKI_01430

65. D-alanyl-D-alanine (DalaDala) transport via ABC system (periplasm), EC 3.6.3.23
   H2O [cytosol] + ATP [cytosol] + Ala-Ala [extracellular] -> ADP [cytosol] + Phosphate [cytosol] + H+ [cytosol] + Ala-Ala [cytosol]
   Genes: NCAOKI_00560 and NCAOKI_09220

66. K(+)-importing ATPase, EC 3.6.3.10, 3.6.3.12, 7.2.2.d
   H2O [cytosol] + ATP [cytosol] + K+ [extracellular] -> ADP [cytosol] + Phosphate [cytosol] + H+ [cytosol] + K+ [cytosol]
   Genes: (NCAOKI_00025 or NCAOKI_07795) and (NCAOKI_00020 or NCAOKI_07800) and (NCAOKI_00030 or NCAOKI_07790)

67. arginine/ornithine antiporter (periplasm)
   L-Arginine [extracellular] + Ornithine [cytosol] <-> L-Arginine [cytosol] + Ornithine [extracellular]
   Genes: NCAOKI_08125 or NCAOKI_08130 or NCAOKI_10380 or NCAOKI_10400

68. cobalt (Co+2) transport via diffusion (extracellular to periplasm)
   Co2+ [cytosol] <-> Co2+ [extracellular]
   Genes: NCAOKI_09090

69. Mercury (Hg+2) ABC transporter (periplasm)
   H2O [cytosol] + ATP [cytosol] + Hg2+ [cytosol] -> ADP [cytosol] + Phosphate [cytosol] + H+ [cytosol] + Hg2+ [extracellular]
   Genes: NCAOKI_00110 or NCAOKI_07630

70. Zn2+:proton symport
   Zn2+ [extracellular] + H+ [extracellular] <-> Zn2+ [cytosol] + H+ [cytosol]
   Genes: NCAOKI_05350 and NCAOKI_05350

71. rxa45615_c
   2 H+ [cytosol] + 3 Na+ [cytosol] + 2 Reducedferredoxin [cytosol] + Methanophenazine [cytosol] <-> 2 H+ [extracellular] + 3 Na+ [extracellular] + 2 Oxidizedferredoxin [cytosol] + Dihydromethanophenazine [cytosol]
   Genes: NCAOKI_05770 or NCAOKI_05765 or NCAOKI_05755 or NCAOKI_05775 or NCAOKI_05760

72. H2Ot5
   H2O [extracellular] <-> H2O [cytosol]

73. Ammonia transport via diffusion
   NH3 [extracellular] <-> NH3 [cytosol]

74. Tetrathionate transport in via proton symport
   H+ [extracellular] + Tetrathionate [extracellular] <-> H+ [cytosol] + Tetrathionate [cytosol]

75. acetate reversible transport via proton symport, EC 2.A.1.13.-
   Acetate [extracellular] + H+ [extracellular] <-> Acetate [cytosol] + H+ [cytosol]

76. ATP phosphohydrolase (ferric-ion-transporting), EC 3.6.3.30, 7.2.2.e
   H2O [cytosol] + ATP [cytosol] + fe3 [extracellular] -> ADP [cytosol] + Phosphate [cytosol] + H+ [cytosol] + fe3 [cytosol]

77. O2 transport via diffusion
   O2 [extracellular] -> O2 [cytosol]

78. Methanol diffusion
   Methanol [extracellular] <-> Methanol [cytosol]

79. CO2 transporter via diffusion
   CO2 [extracellular] <-> CO2 [cytosol]

80. ethanol transport via diffusion (extracellular to periplasm)
   Ethanol [cytosol] <-> Ethanol [extracellular]

81. TrnRxn_cpd03662
   n-Butanol [cytosol] <-> n-Butanol [extracellular]

82. acetaldehyde transport via diffusion (extracellular to periplasm)
   Acetaldehyde [cytosol] <-> Acetaldehyde [extracellular]

83. hydrogen transport via diffusion (extracellular to periplasm)
   H2 [cytosol] <-> H2 [extracellular]

84. D-lactate transport via proton symport (periplasm)
   H+ [extracellular] + D-Lactate [extracellular] <-> H+ [cytosol] + D-Lactate [cytosol]

85. (R)-Propane-1,2-diol transport via diffusion (extracellular to periplasm)
   (R)-1,2-Propanediol [cytosol] <-> (R)-1,2-Propanediol [extracellular]

86. h2s transport (periplasm)
   H2S [cytosol] <-> H2S [extracellular]

87. sulfite transport via diffusion (extracellular to periplasm)
   Sulfite [cytosol] <-> Sulfite [extracellular]

88. thiosulfate transport via diffusion (extracellular to periplasm)
   H2S2O3 [cytosol] <-> H2S2O3 [extracellular]

89. Transport of dicarboxylates, extracellular, EC 2.A.56.-.-
   H+ [cytosol] + Fumarate [cytosol] -> H+ [extracellular] + Fumarate [extracellular]

90. melibiose transport in via symport
   H+ [extracellular] + Melibiose [extracellular] -> Melibiose [cytosol] + H+ [cytosol]

91. sulfate transport in via proton symport, EC 2.A.53.-.-
   Sulfate [extracellular] + H+ [extracellular] -> Sulfate [cytosol] + H+ [cytosol]

92. Tetrathionate oxidase, cytochrome-c reducing
   4 Sulfate [cytosol] + 20 H+ [extracellular] + 7 Cytochrome c2+ [cytosol] -> 10 H2O [cytosol] + Tetrathionate [cytosol] + 7 Cytochrome c3+ [cytosol]

93. Copper transport via ABC system
   H2O [cytosol] + ATP [cytosol] + Cu2+ [extracellular] -> ADP [cytosol] + Phosphate [cytosol] + Cu2+ [cytosol] + H+ [cytosol]
   Genes: NCAOKI_00110 or NCAOKI_07630

94. Copper-transporting ATPase, EC 3.6.3.-, 3.6.3.4, 3.A.3.-.-
   H2O [cytosol] + ATP [cytosol] + Cu2+ [cytosol] -> ADP [cytosol] + Phosphate [cytosol] + Cu2+ [extracellular] + H+ [cytosol]
   Genes: NCAOKI_00110 or NCAOKI_07630

95. iron (II) transport via ABC system
   H2O [cytosol] + ATP [cytosol] + Fe2+ [extracellular] -> ADP [cytosol] + Phosphate [cytosol] + H+ [cytosol] + Fe2+ [cytosol]
   Genes: NCAOKI_00865

96. iron (II) transport via diffusion (extracellular to periplasm)
   Fe2+ [cytosol] <-> Fe2+ [extracellular]
   Genes: NCAOKI_00865 or NCAOKI_00865 or NCAOKI_01400

Subsystem: Transport